Pathway: Xylene degradation - Acinetobacter sp. AS23
KEGG pathway aasz00622
Organism: Acinetobacter sp. AS23 (Prokaryotes > Bacteria > other Gammaproteobacteria > Acinetobacter)
Genes are placed on KEGG's reference pathway by orthology. The organism may not use every step.
Only part of this genome's gene assignments is listed here.
Class: Metabolism > Xenobiotics biodegradation and metabolism

Reactions:
* Toluate => cis-1,2-Dihydroxy-4-methylcyclohexa-3,5-diene-1-carboxylate. Toluate + Oxygen + NADH + H+ <=> cis-1,2-Dihydroxy-4-methylcyclohexa-3,5-diene-1-carboxylate + NAD+ (R05290, EC 1.14.12.-). Catalysed by benzoate/toluate 1,2-dioxygenase subunit alpha: benA (K6I41_12870); benzoate/toluate 1,2-dioxygenase subunit beta: benB (K6I41_12875); benzoate/toluate 1,2-dioxygenase reductase component: K6I41_12880.
* o-Toluate => 1,2-Dihydroxy-6-methylcyclohexa-3,5-dienecarboxylate. o-Toluate + Oxygen + NADH + H+ <=> 1,2-Dihydroxy-6-methylcyclohexa-3,5-dienecarboxylate + NAD+ (R05428, EC 1.14.12.-). Catalysed by benzoate/toluate 1,2-dioxygenase subunit alpha: benA; benzoate/toluate 1,2-dioxygenase subunit beta: benB; benzoate/toluate 1,2-dioxygenase reductase component: K6I41_12880.
* m-Methylbenzoate => 1,6-Dihydroxy-5-methylcyclohexa-2,4-dienecarboxylate. m-Methylbenzoate + NADH + Oxygen + H+ <=> 1,6-Dihydroxy-5-methylcyclohexa-2,4-dienecarboxylate + NAD+ (R05665, EC 1.14.12.-). Catalysed by benzoate/toluate 1,2-dioxygenase subunit alpha: benA; benzoate/toluate 1,2-dioxygenase subunit beta: benB; benzoate/toluate 1,2-dioxygenase reductase component: K6I41_12880.
* Toluate => cis-1,2-Dihydroxy-4-methylcyclohexa-3,5-diene-1-carboxylate. Toluate + Oxygen + NADPH + H+ <=> cis-1,2-Dihydroxy-4-methylcyclohexa-3,5-diene-1-carboxylate + NADP+ (R05291, EC 1.14.12.-). Catalysed by benzoate/toluate 1,2-dioxygenase subunit alpha: benA; benzoate/toluate 1,2-dioxygenase subunit beta: benB; benzoate/toluate 1,2-dioxygenase reductase component: K6I41_12880.

Modules complete in this genome:
* Benzoate degradation, benzoate => catechol / methylbenzoate => methylcatechol (M00551)
